Peptide metabolism in Helicobacter pylori Hp M5
Subsystem of AGORA2 Helicobacter pylori Hp M5, a genome-scale metabolic model of Helicobacter pylori Hp M5, version 2.01. It holds 18 reactions and 2 genes.
Reactions are grouped by the subsystem they have in other AGORA2 strains.

- L-alanyl-L-aspartate + H2O <-> L-alanine + L-aspartate in the cytoplasm. Hydrolysis of L-alanyl-L-aspartate (EC 3.4.11.23), encoded by AYS29_RS07295 or AYS29_RS04230.
- L-alanyl-L-glutamine + H2O <-> L-alanine + L-glutamine in the cytoplasm. Hydrolysis of L-alanyl-L-glutamine (EC 3.4.11.23), encoded by AYS29_RS07295 or AYS29_RS04230.
- L-alanyl-L-glutamate + H2O <-> L-alanine + L-glutamate in the cytoplasm. Hydrolysis of L-alanyl-L-glutamate (EC 3.4.11.23), encoded by AYS29_RS07295 or AYS29_RS04230.
- L-alanylglycine + H2O <-> L-alanine + Glycine in the cytoplasm. Hydrolysis of L-alanylglycine (EC 3.4.11.23), encoded by AYS29_RS07295 or AYS29_RS04230.
- L-alanyl-L-histidine + H2O <-> L-alanine + L-histidine in the cytoplasm. Hydrolysis of L-alanyl-L-histidine (EC 3.4.11.23), encoded by AYS29_RS07295 or AYS29_RS04230.
- L-alanyl-L-leucine + H2O <-> L-alanine + L-leucine in the cytoplasm. Hydrolysis of L-alanyl-L-leucine (EC 3.4.11.23), encoded by AYS29_RS07295 or AYS29_RS04230.
- L-alanyl-L-threonine + H2O <-> L-alanine + L-threonine in the cytoplasm. Hydrolysis of L-alanyl-L-threonine (EC 3.4.11.23), encoded by AYS29_RS07295 or AYS29_RS04230.
- H2O + L-methionyl-L-alanine <-> L-alanine + L-methionine in the cytoplasm. Hydrolysis of L-methionyl-L-alanine (EC 3.4.11.23), encoded by AYS29_RS07295 or AYS29_RS04230.
- Glycyl-L-methionine + H2O <-> Glycine + L-methionine in the cytoplasm. Hydrolysis of Glycyl-L-methionine (EC 3.4.11.23), encoded by AYS29_RS07295 or AYS29_RS04230.
- Glycyl-L-asparagine + H2O <-> L-asparagine + Glycine in the cytoplasm. Hydrolysis of Glycyl-L-asparagine (EC 3.4.11.23), encoded by AYS29_RS07295 or AYS29_RS04230.
- Glycyl-L-aspartate + H2O <-> L-aspartate + Glycine in the cytoplasm. Hydrolysis of Glycyl-L-aspartate (EC 3.4.11.23), encoded by AYS29_RS07295 or AYS29_RS04230.
- Glycyl-L-glutamine + H2O <-> L-glutamine + Glycine in the cytoplasm. Hydrolysis of Glycyl-L-glutamine (EC 3.4.11.23), encoded by AYS29_RS07295 or AYS29_RS04230.
- Glycyl-L-glutamate + H2O <-> L-glutamate + Glycine in the cytoplasm. Hydrolysis of Glycyl-L-glutamate (EC 3.4.11.23), encoded by AYS29_RS07295 or AYS29_RS04230.
- Glycylleucine + H2O <-> Glycine + L-leucine in the cytoplasm. Hydrolysis of Glycylleucine (EC 3.4.11.2), encoded by AYS29_RS07295 or AYS29_RS04230.
- Glycylphenylalanine + H2O <-> Glycine + L-phenylalanine in the cytoplasm. Hydrolysis of Glycylphenylalanine (EC 3.4.11.2), encoded by AYS29_RS07295 or AYS29_RS04230.
- Glycylproline + H2O <-> Glycine + L-proline in the cytoplasm. Hydrolysis of Prolylglycine (EC 3.4.13.18), encoded by AYS29_RS07295 or AYS29_RS04230.
- Glycyl-L-tyrosine + H2O <-> Glycine + L-tyrosine in the cytoplasm. Hydrolysis of Glycyl-L-tyrosine (EC 3.4.11.23), encoded by AYS29_RS07295 or AYS29_RS04230.
- Gly-Cys + H2O -> L-cysteine + Glycine in the cytoplasm. Gly-Cys aminopeptidase, encoded by AYS29_RS07295 or AYS29_RS04230.

Genes: AYS29_RS07295, AYS29_RS04230